One subsystem of AGORA2 Clostridium perfringens D str JGS1721, a genome-scale metabolic model of Clostridium perfringens D str JGS1721, version 2.01: 12 reactions and 20 genes.

1. S Propane 1 2 diol dehydratase, EC 4.2.1.28
   (S)-propane-1,2-diol => H2O + Propanal  (cytosol)
   Genes: (I6G60_RS10800 or CJD_RS06560) or (CJD_RS06570 or I6G60_RS10790) or (CJD_RS06565 or I6G60_RS10795)

2. 2-Hydroxybutyrate:NAD+ Oxidoreductase, EC 1.1.1.27
   2-Hydroxybutyrate + NAD+ <=> 2-Oxobutanoate + H+ + NADH  (cytosol)
   Genes: WP_003475322.1 or CJD_RS10595

3. 2-Oxobutanoate formate lyase, EC 2.3.1.54
   2-Oxobutanoate + CoA => Formate + Propanoyl-CoA  (cytosol)

4. Lactoyl-CoA:propanoate CoA-transferase, EC 2.8.3.1
   L-lactate + Propanoyl-CoA <=> Lactoyl-CoA + Propionate  (cytosol)

5. Lactoyl-CoA dehydratase, EC 4.2.1.54
   Lactoyl-CoA => H2O + acryloyl-CoA(4-)  (cytosol)

6. propanoyl-CoA:electron-transfer flavoprotein 2,3-oxidoreductase, EC 1.3.8.7
   Reduced ferredoxin + acryloyl-CoA(4-) <=> Oxidized ferredoxin + Propanoyl-CoA  (cytosol)

7. Phosphate acetyltransferase, EC 2.3.1.8
   phosphate + Propanoyl-CoA => CoA + Propanoyl phosphate  (cytosol)
   Genes: pta or CJD_RS09985

8. Propionate kinase, EC 2.7.2.1
   ADP + Propanoyl phosphate <=> ATP + Propionate  (cytosol)
   Genes: CJD_RS09980 or WP_003475280.1 or CJD_RS06690 or WP_003474653.1

9. S 2 Methyl 3 oxopropanoyl CoA pyruvate carboxyltransferase
   (S)-methylmalonyl-CoA(5-) + Pyruvate <=> Oxaloacetate + Propanoyl-CoA  (cytosol)
   Genes: WP_003475994.1 or CJD_RS14260 or WP_003475997.1

10. Malonyl CoA pyruvate carboxytransferase
   Malonyl-CoA + Pyruvate <=> Acetyl-CoA + Oxaloacetate  (cytosol)
   Genes: WP_003475994.1 or CJD_RS14260 or WP_003475997.1

11. ATP:branched-chain-fatty-acid 1-phosphotransferase
   ATP + H+ + Isobutyrate, 2-Methylpropanoate <=> 2-Methylpropanoyl phosphate + ADP  (cytosol)
   Genes: WP_003475743.1

12. 3-Oxopropanoate:NADP+ oxidoreductase (decarboxylating, CoA-acetylating)
   CoA + 3-oxopropanoate + NADP+ <=> H+ + Malonyl-CoA + NADPH  (cytosol)
   Genes: WP_003476319.1 or CJD_RS16180

Subsystem: Propanoate metabolism